# Cardiolipin Biosynthesis CL(16:0/18:1(9Z)/22:6(4Z,7Z,10Z,13Z,16Z,19Z)/20:3(11Z,14Z,17Z)) (SMP0280683)

Organism: Mus musculus
Category: Metabolite Pathway / Metabolic

## Summary
Cardiolipin (CL) is an important component of the inner mitochondrial membrane where it constitutes about 20% of the total lipid composition. It is essential for the optimal function of numerous enzymes that are involved in mitochondrial energy metabolism (Wikipedia). Cardiolipin biosynthesis occurs mainly in the mitochondria, but there also exists an alternative synthesis route for CDP-diacylglycerol that takes place in the endoplasmic reticulum. This second route may supplement this pathway. All membrane-localized enzymes are coloured dark green in the image. First, dihydroxyacetone phosphate (or glycerone phosphate) from glycolysis is used by the cytosolic enzyme glycerol-3-phosphate dehydrogenase [NAD(+)] to synthesize sn-glycerol 3-phosphate. Second, the mitochondrial outer membrane enzyme glycerol-3-phosphate acyltransferase esterifies an acyl-group to the sn-1 position of sn-glycerol 3-phosphate to form 1-acyl-sn-glycerol 3-phosphate (lysophosphatidic acid or LPA). Third, the enzyme 1-acyl-sn-glycerol-3-phosphate acyltransferase converts LPA into phosphatidic acid (PA or 1,2-diacyl-sn-glycerol 3-phosphate) by esterifying an acyl-group to the sn-2 position of the glycerol backbone. PA is then transferred to the inner mitochondrial membrane to continue cardiolipin synthesis. Fourth, magnesium-dependent phosphatidate cytidylyltransferase catalyzes the conversion of PA into CDP-diacylglycerol. Fifth, CDP-diacylglycerol--glycerol-3-phosphate 3-phosphatidyltransferase synthesizes phosphatidylglycerophosphate (PGP). Sixth, phosphatidylglycerophosphatase and protein-tyrosine phosphatase dephosphorylates PGP to form phosphatidylglycerol (PG). Last, cardiolipin synthase catalyzes the synthesis of cardiolipin by transferring a phosphatidyl group from a second CDP-diacylglycerol to PG. It requires a divalent metal cation cofactor.

## Proteins
Glycerol-3-phosphate dehydrogenase [NAD(+)], cytoplasmic (Gpd1, P13707); Glycerol-3-phosphate dehydrogenase [NAD(+)], cytoplasmic (Gpd1, Q5DTS5); 1-Acyl-sn-glycerol-3-phosphate acyltransferase epsilon (Agpat5, Q9D1E8); 1-acyl-sn-glycerol-3-phosphate acyltransferase epsilon (Agpat5, Q8CGN6); Phosphatidate cytidylyltransferase 2 (Cds2, Q99L43); Phosphatidate cytidylyltransferase 2 (Cds2, Q6NSU1); CDP-diacylglycerol--glycerol-3-phosphate 3-phosphatidyltransferase, mitochondrial (Pgs1, Q8BHF7); CDP-diacylglycerol--glycerol-3-phosphate 3-phosphatidyltransferase, mitochondrial (Pgs1, Q8R4R7); Phosphatidylglycerophosphatase and protein-tyrosine phosphatase 1 (Ptpmt1, Q66GT5); Phosphatidylglycerophosphatase and protein-tyrosine phosphatase 1 (Ptpmt1, Q9D622); Glycerol-3-phosphate acyltransferase; Cardiolipin synthase

## Genes in the diagram
Gpam, Crls1

## Metabolites
CDP-DG(16:0/18:1(9Z)); Coenzyme A; Cytidine monophosphate; Cytidine triphosphate; Dihydroxyacetone phosphate; Glycerol 3-phosphate; Hydrogen Ion; LysoPA(16:0/0:0); NAD; NADH; Oleoyl-CoA; PA(16:0/18:1(9Z)); PG(16:0/16:0); PGP(16:0/18:1(9Z)); Phosphate; Pyrophosphate; Water

## Reactions among these elements
1. Dihydroxyacetone phosphate + NADH => Glycerol 3-phosphate + NAD; enzyme: Glycerol-3-phosphate dehydrogenase [NAD(+)], cytoplasmic (Gpd1)
2. LysoPA(16:0/0:0) + Oleoyl-CoA => PA(16:0/18:1(9Z)) + Coenzyme A; enzyme: 1-Acyl-sn-glycerol-3-phosphate acyltransferase epsilon (Agpat5)
3. Cytidine triphosphate + PA(16:0/18:1(9Z)) => Pyrophosphate + CDP-DG(16:0/18:1(9Z)); enzyme: Phosphatidate cytidylyltransferase 2 (Cds2)
4. CDP-DG(16:0/18:1(9Z)) + Glycerol 3-phosphate => PGP(16:0/18:1(9Z)) + Cytidine monophosphate; enzyme: CDP-diacylglycerol--glycerol-3-phosphate 3-phosphatidyltransferase, mitochondrial (Pgs1)

## References
PMID 3027100, PMID 3755721, PMID 3015943, PMID 1721057, PMID 16682971, PMID 16141072